One subsystem of AGORA2 Bordetella hinzii OH87 BAL007II, a genome-scale metabolic model of Bordetella hinzii OH87 BAL007II, version 2.01: 156 reactions and 79 genes (part 2 of 2).

- 10-methyl-3-oxo-dodecanoyl-ACP + proton + Nicotinamide adenine dinucleotide phosphate - reduced <=> 10-methyl-3-hydroxy-dodecanoyl-ACP + Nicotinamide adenine dinucleotide phosphate in the cytosol. 10-methyl-3-oxo-dodecanoyl-ACPNADP+ oxidoreductase (EC 1.1.1.100), encoded by g.240068.CDS.3579 or g.240068.CDS.926 or g.240068.CDS.1084 or g.240068.CDS.1499 or g.240068.CDS.286 or g.240068.CDS.2799 or g.240068.CDS.1511 or g.240068.CDS.4046 or g.240068.CDS.1230 or g.240068.CDS.2588 or g.240068.CDS.72 or g.240068.CDS.2031 or g.240068.CDS.261 or g.240068.CDS.3817 or g.240068.CDS.2019 or g.240068.CDS.2017 or g.240068.CDS.1058 or g.240068.CDS.4473 or g.240068.CDS.3964 or g.240068.CDS.4525 or g.240068.CDS.3008 or g.240068.CDS.3776 or g.240068.CDS.2418 or g.240068.CDS.3635 or g.240068.CDS.705 or g.240068.CDS.115 or g.240068.CDS.1157 or g.240068.CDS.1196 or g.240068.CDS.2388 or g.240068.CDS.15 or g.240068.CDS.657 or g.240068.CDS.3741.
- 10-methyl-3-hydroxy-dodecanoyl-ACP => 10-methyl-trans-dodec-2-enoyl-ACP + Water in the cytosol. 10-methyl-3-hydroxy-dodecanoyl-ACP hydro-lyase (EC 4.2.1.59), no gene assigned.
- 10-methyl-trans-dodec-2-enoyl-ACP + proton + Nicotinamide adenine dinucleotide phosphate - reduced => 10-methyl-dodecanoyl-ACP + Nicotinamide adenine dinucleotide phosphate in the cytosol. 10mtddec2eACP[c][e]:nad[c]P+ oxidoreductase (A-specific) (EC 1.3.1.10), encoded by g.240068.CDS.3658.
- 10-methyl-trans-dodec-2-enoyl-ACP + proton + Nicotinamide adenine dinucleotide - reduced => 10-methyl-dodecanoyl-ACP + Nicotinamide adenine dinucleotide in the cytosol. 10-methyl-trans-dodec-2-enoyl-ACPNAD+ oxidoreductase (A-specific) (EC 1.3.1.9), encoded by g.240068.CDS.1823 or g.240068.CDS.3659.
- 8-methyl-trans-dec-2-enoyl-ACP + proton + Nicotinamide adenine dinucleotide - reduced => 8-methyl-decanoyl-ACP + Nicotinamide adenine dinucleotide in the cytosol. 8-methyl-trans-dec-2-enoyl-ACPNAD+ oxidoreductase (A-specific) (EC 1.3.1.9), encoded by g.240068.CDS.1823 or g.240068.CDS.3659.
- 6-methyl-trans-oct-2-enoyl-ACP + proton + Nicotinamide adenine dinucleotide - reduced => 6-methyl-octanoyl-ACP + Nicotinamide adenine dinucleotide in the cytosol. 6-methyl-trans-oct-2-enoyl-ACPNAD+ oxidoreductase (A-specific) (EC 1.3.1.9), encoded by g.240068.CDS.3659 or g.240068.CDS.1823.
- 4-methyl-trans-hex-2-enoyl-ACP + proton + Nicotinamide adenine dinucleotide - reduced => 4-methyl-hexanoyl-ACP + Nicotinamide adenine dinucleotide in the cytosol. 4-methyl-trans-hex-2-enoyl-ACPNAD+ oxidoreductase (A-specific) (EC 1.3.1.9), encoded by g.240068.CDS.1823 or g.240068.CDS.3659.
- 4-methyl-pentanoyl-ACP + proton + Malonyl-[acyl-carrier protein] => 6-methyl-3-oxo-heptanoyl-ACP + acyl carrier protein + Carbon dioxide in the cytosol. 4-methyl-pentanoyl-ACPmalonyl-[acyl-carrier-protein] C-acyltransferase (decarboxylating) (EC 2.3.1.41), encoded by (g.240068.CDS.3681 or g.240068.CDS.3138 or g.240068.CDS.3524) and g.240068.CDS.3576.
- 6-methyl-3-oxo-heptanoyl-ACP + proton + Nicotinamide adenine dinucleotide phosphate - reduced <=> 6-methyl-3-hydroxy-heptanoyl-ACP + Nicotinamide adenine dinucleotide phosphate in the cytosol. 6-methyl-3-oxo-heptanoyl-ACPNADP+ oxidoreductase (EC 1.1.1.100), encoded by g.240068.CDS.2799 or g.240068.CDS.1511 or g.240068.CDS.286 or g.240068.CDS.4046 or g.240068.CDS.1230 or g.240068.CDS.926 or g.240068.CDS.3579 or g.240068.CDS.1499 or g.240068.CDS.1084 or g.240068.CDS.1058 or g.240068.CDS.2017 or g.240068.CDS.4473 or g.240068.CDS.261 or g.240068.CDS.2031 or g.240068.CDS.72 or g.240068.CDS.2588 or g.240068.CDS.3817 or g.240068.CDS.2019 or g.240068.CDS.2418 or g.240068.CDS.3635 or g.240068.CDS.4525 or g.240068.CDS.3964 or g.240068.CDS.3776 or g.240068.CDS.3008 or g.240068.CDS.15 or g.240068.CDS.2388 or g.240068.CDS.1196 or g.240068.CDS.1157 or g.240068.CDS.3741 or g.240068.CDS.657 or g.240068.CDS.115 or g.240068.CDS.705.
- Butyryl-ACP (n-C4:0ACP) + proton + Malonyl-[acyl-carrier protein] => 3-Oxohexanoyl-[acyl-carrier protein] + acyl carrier protein + Carbon dioxide in the cytosol. 3-oxoacyl-[acyl-carrier-protein] synthase (n-C6:0) (EC 2.3.1.41), encoded by (g.240068.CDS.3524 or g.240068.CDS.3138 or g.240068.CDS.3681) and g.240068.CDS.3576.
- 3-Oxohexanoyl-[acyl-carrier protein] + proton + Nicotinamide adenine dinucleotide phosphate - reduced <=> (R)-3-Hydroxyhexanoyl-[acyl-carrier protein] + Nicotinamide adenine dinucleotide phosphate in the cytosol. 3-oxoacyl-[acyl-carrier-protein] reductase (n-C6:0) (EC 1.1.1.100), encoded by g.240068.CDS.3776 or g.240068.CDS.3008 or g.240068.CDS.4525 or g.240068.CDS.3964 or g.240068.CDS.3635 or g.240068.CDS.2418 or g.240068.CDS.705 or g.240068.CDS.115 or g.240068.CDS.3741 or g.240068.CDS.657 or g.240068.CDS.2388 or g.240068.CDS.15 or g.240068.CDS.1196 or g.240068.CDS.1157 or g.240068.CDS.1084 or g.240068.CDS.1499 or g.240068.CDS.926 or g.240068.CDS.3579 or g.240068.CDS.1230 or g.240068.CDS.4046 or g.240068.CDS.2799 or g.240068.CDS.1511 or g.240068.CDS.286 or g.240068.CDS.2019 or g.240068.CDS.3817 or g.240068.CDS.2031 or g.240068.CDS.261 or g.240068.CDS.2588 or g.240068.CDS.72 or g.240068.CDS.4473 or g.240068.CDS.1058 or g.240068.CDS.2017.
- 6-methyl-heptanoyl-ACP + proton + Malonyl-[acyl-carrier protein] => 8-methyl-3-oxo-nonanoyl-ACP + acyl carrier protein + Carbon dioxide in the cytosol. 6-methyl-heptanoyl-ACPmalonyl-[acyl-carrier-protein] C-acyltransferase (decarboxylating) (EC 2.3.1.41), encoded by (g.240068.CDS.3524 or g.240068.CDS.3138 or g.240068.CDS.3681) and g.240068.CDS.3576.
- 8-methyl-3-oxo-nonanoyl-ACP + proton + Nicotinamide adenine dinucleotide phosphate - reduced <=> 8-methyl-3-hydroxy-nonanoyl-ACP + Nicotinamide adenine dinucleotide phosphate in the cytosol. 8-methyl-3-oxo-nonanoyl-ACPNADP+ oxidoreductase (EC 1.1.1.100), encoded by g.240068.CDS.1230 or g.240068.CDS.4046 or g.240068.CDS.286 or g.240068.CDS.2799 or g.240068.CDS.1511 or g.240068.CDS.1499 or g.240068.CDS.1084 or g.240068.CDS.3579 or g.240068.CDS.926 or g.240068.CDS.4473 or g.240068.CDS.2017 or g.240068.CDS.1058 or g.240068.CDS.3817 or g.240068.CDS.2019 or g.240068.CDS.72 or g.240068.CDS.2588 or g.240068.CDS.261 or g.240068.CDS.2031 or g.240068.CDS.3635 or g.240068.CDS.2418 or g.240068.CDS.3008 or g.240068.CDS.3776 or g.240068.CDS.3964 or g.240068.CDS.4525 or g.240068.CDS.657 or g.240068.CDS.3741 or g.240068.CDS.1157 or g.240068.CDS.1196 or g.240068.CDS.15 or g.240068.CDS.2388 or g.240068.CDS.115 or g.240068.CDS.705.
- proton + Hexanoyl-ACP (n-C6:0ACP) + Malonyl-[acyl-carrier protein] => 3-Oxooctanoyl-[acyl-carrier protein] + acyl carrier protein + Carbon dioxide in the cytosol. 3-oxoacyl-[acyl-carrier-protein] synthase (n-C8:0) (EC 2.3.1.41), encoded by g.240068.CDS.3576 and (g.240068.CDS.3524 or g.240068.CDS.3681 or g.240068.CDS.3138).
- 3-Oxooctanoyl-[acyl-carrier protein] + proton + Nicotinamide adenine dinucleotide phosphate - reduced <=> (R)-3-Hydroxyoctanoyl-[acyl-carrier protein] + Nicotinamide adenine dinucleotide phosphate in the cytosol. 3-oxoacyl-[acyl-carrier-protein] reductase (n-C8:0) (EC 1.1.1.100), encoded by g.240068.CDS.1230 or g.240068.CDS.4046 or g.240068.CDS.2799 or g.240068.CDS.1511 or g.240068.CDS.286 or g.240068.CDS.1499 or g.240068.CDS.1084 or g.240068.CDS.926 or g.240068.CDS.3579 or g.240068.CDS.4473 or g.240068.CDS.1058 or g.240068.CDS.2017 or g.240068.CDS.3817 or g.240068.CDS.2019 or g.240068.CDS.2031 or g.240068.CDS.261 or g.240068.CDS.72 or g.240068.CDS.2588 or g.240068.CDS.3635 or g.240068.CDS.2418 or g.240068.CDS.3776 or g.240068.CDS.3008 or g.240068.CDS.4525 or g.240068.CDS.3964 or g.240068.CDS.3741 or g.240068.CDS.657 or g.240068.CDS.15 or g.240068.CDS.2388 or g.240068.CDS.1157 or g.240068.CDS.1196 or g.240068.CDS.115 or g.240068.CDS.705.
- 8-methyl-nonanoyl-ACP + proton + Malonyl-[acyl-carrier protein] => 10-methyl-3-oxo-undecanoyl-ACP + acyl carrier protein + Carbon dioxide in the cytosol. 8-methyl-nonanoyl-ACPmalonyl-[acyl-carrier-protein] C-acyltransferase (decarboxylating) (EC 2.3.1.41), encoded by g.240068.CDS.3576 and (g.240068.CDS.3681 or g.240068.CDS.3138 or g.240068.CDS.3524).
- 10-methyl-3-oxo-undecanoyl-ACP + proton + Nicotinamide adenine dinucleotide phosphate - reduced <=> 10-methyl-3-hydroxy-undecanoyl-ACP + Nicotinamide adenine dinucleotide phosphate in the cytosol. 10-methyl-3-oxo-undecanoyl-ACPNADP+ oxidoreductase (EC 1.1.1.100), encoded by g.240068.CDS.2031 or g.240068.CDS.261 or g.240068.CDS.72 or g.240068.CDS.2588 or g.240068.CDS.3817 or g.240068.CDS.2019 or g.240068.CDS.1058 or g.240068.CDS.2017 or g.240068.CDS.4473 or g.240068.CDS.3579 or g.240068.CDS.926 or g.240068.CDS.1499 or g.240068.CDS.1084 or g.240068.CDS.2799 or g.240068.CDS.1511 or g.240068.CDS.286 or g.240068.CDS.4046 or g.240068.CDS.1230 or g.240068.CDS.115 or g.240068.CDS.705 or g.240068.CDS.15 or g.240068.CDS.2388 or g.240068.CDS.1157 or g.240068.CDS.1196 or g.240068.CDS.3741 or g.240068.CDS.657 or g.240068.CDS.4525 or g.240068.CDS.3964 or g.240068.CDS.3776 or g.240068.CDS.3008 or g.240068.CDS.2418 or g.240068.CDS.3635.
- Acetyl-ACP + proton + Malonyl-[acyl-carrier protein] => acyl carrier protein + Acetoacetyl-ACP + Carbon dioxide in the cytosol. beta-ketoacyl-ACP synthase (EC 2.3.1.41), encoded by (g.240068.CDS.3524 or g.240068.CDS.3681 or g.240068.CDS.3138) and g.240068.CDS.3576.
- Acetoacetyl-ACP + proton + Nicotinamide adenine dinucleotide phosphate - reduced <=> (3R)-3-Hydroxyacyl-[acyl-carrier protein] + Nicotinamide adenine dinucleotide phosphate in the cytosol. 3-oxoacyl-[acyl-carrier-protein] reductase (n-C4:0) (EC 1.1.1.100), encoded by g.240068.CDS.1230 or g.240068.CDS.4046 or g.240068.CDS.286 or g.240068.CDS.2799 or g.240068.CDS.1511 or g.240068.CDS.1084 or g.240068.CDS.1499 or g.240068.CDS.926 or g.240068.CDS.3579 or g.240068.CDS.4473 or g.240068.CDS.2017 or g.240068.CDS.1058 or g.240068.CDS.2019 or g.240068.CDS.3817 or g.240068.CDS.2588 or g.240068.CDS.72 or g.240068.CDS.261 or g.240068.CDS.2031 or g.240068.CDS.3635 or g.240068.CDS.2418 or g.240068.CDS.3008 or g.240068.CDS.3776 or g.240068.CDS.3964 or g.240068.CDS.4525 or g.240068.CDS.657 or g.240068.CDS.3741 or g.240068.CDS.1157 or g.240068.CDS.1196 or g.240068.CDS.2388 or g.240068.CDS.15 or g.240068.CDS.705 or g.240068.CDS.115.
- proton + Nicotinamide adenine dinucleotide phosphate - reduced + trans-Dec-2-enoyl-[acyl-carrier protein] => Decanoyl-ACP (n-C10:0ACP) + Nicotinamide adenine dinucleotide phosphate in the cytosol. enoyl-[acyl-carrier-protein] reductase (NADPH) (n-C10:0) (EC 1.3.1.10), encoded by g.240068.CDS.3658.
- 10-methyl-trans-undec-2-enoyl-ACP + proton + Nicotinamide adenine dinucleotide phosphate - reduced => 10-methyl-undecanoyl-ACP + Nicotinamide adenine dinucleotide phosphate in the cytosol. 10mtundec2eACP[c][e]:nad[c]P+ oxidoreductase (A-specific) (EC 1.3.1.10), encoded by g.240068.CDS.3658.
- 10-methyl-trans-undec-2-enoyl-ACP + proton + Nicotinamide adenine dinucleotide - reduced => 10-methyl-undecanoyl-ACP + Nicotinamide adenine dinucleotide in the cytosol. 10-methyl-trans-undec-2-enoyl-ACPNAD+ oxidoreductase (A-specific) (EC 1.3.1.9), encoded by g.240068.CDS.1823 or g.240068.CDS.3659.
- proton + Nicotinamide adenine dinucleotide - reduced + trans-Dodec-2-enoyl-[acyl-carrier protein] => Dodecanoyl-ACP (n-C12:0ACP) + Nicotinamide adenine dinucleotide in the cytosol. enoyl-[acyl-carrier-protein] reductase (NADH) (n-C12:0) (EC 1.3.1.9), encoded by g.240068.CDS.1823 or g.240068.CDS.3659.
- proton + Nicotinamide adenine dinucleotide phosphate - reduced + trans-Dodec-2-enoyl-[acyl-carrier protein] => Dodecanoyl-ACP (n-C12:0ACP) + Nicotinamide adenine dinucleotide phosphate in the cytosol. enoyl-[acyl-carrier-protein] reductase (NADPH) (n-C12:0) (EC 1.3.1.10), encoded by g.240068.CDS.3658.
- proton + Nicotinamide adenine dinucleotide - reduced + trans-3-cis-5-dodecenoyl-[acyl-carrier protein] => cis-dodec-5-enoyl-[acyl-carrier protein] (n-C12:1) + Nicotinamide adenine dinucleotide in the cytosol. enoyl-[acyl-carrier-protein] reductase (NADH) (n-C12:1) (EC 1.3.1.9), no gene assigned.
- 12-methyl-trans-tridec-2-enoyl-ACP + proton + Nicotinamide adenine dinucleotide phosphate - reduced => 12-methyl-tridecanoyl-ACP + Nicotinamide adenine dinucleotide phosphate in the cytosol. 12mttritec2eACP[c][e]:nad[c]P+ oxidoreductase (A-specific) (EC 1.3.1.10), encoded by g.240068.CDS.3658.
- 12-methyl-trans-tridec-2-enoyl-ACP + proton + Nicotinamide adenine dinucleotide - reduced => 12-methyl-tridecanoyl-ACP + Nicotinamide adenine dinucleotide in the cytosol. 12-methyl-trans-tridec-2-enoyl-ACPNAD+ oxidoreductase (A-specific) (EC 1.3.1.9), encoded by g.240068.CDS.1823 or g.240068.CDS.3659.
- proton + Nicotinamide adenine dinucleotide - reduced + trans-Tetradec-2-enoyl-[acyl-carrier protein] => Myristoyl-ACP (n-C14:0ACP) + Nicotinamide adenine dinucleotide in the cytosol. enoyl-[acyl-carrier-protein] reductase (NADH) (n-C14:0) (EC 1.3.1.9), encoded by g.240068.CDS.1823 or g.240068.CDS.3659.
- proton + Nicotinamide adenine dinucleotide phosphate - reduced + trans-Tetradec-2-enoyl-[acyl-carrier protein] => Myristoyl-ACP (n-C14:0ACP) + Nicotinamide adenine dinucleotide phosphate in the cytosol. enoyl-[acyl-carrier-protein] reductase (NADPH) (n-C14:0) (EC 1.3.1.10), encoded by g.240068.CDS.3658.
- 14-methyl-trans-pentadec-2-enoyl-ACP + proton + Nicotinamide adenine dinucleotide phosphate - reduced => 14-methyl-pentadecanoyl-ACP + Nicotinamide adenine dinucleotide phosphate in the cytosol. 14mtpentdec2eACP[c][e]:nad[c]P+ oxidoreductase (A-specific) (EC 1.3.1.10), encoded by g.240068.CDS.3658.
- 14-methyl-trans-pentadec-2-enoyl-ACP + proton + Nicotinamide adenine dinucleotide - reduced => 14-methyl-pentadecanoyl-ACP + Nicotinamide adenine dinucleotide in the cytosol. 14-methyl-trans-pentadec-2-enoyl-ACPNAD+ oxidoreductase (A-specific) (EC 1.3.1.9), encoded by g.240068.CDS.3659 or g.240068.CDS.1823.
- proton + Nicotinamide adenine dinucleotide - reduced + trans-Hexadec-2-enoyl-[acyl-carrier protein] => Nicotinamide adenine dinucleotide + Palmitoyl-ACP (n-C16:0ACP) in the cytosol. enoyl-[acyl-carrier-protein] reductase (NADH) (n-C16:0) (EC 1.3.1.9), encoded by g.240068.CDS.1823 or g.240068.CDS.3659.
- proton + Nicotinamide adenine dinucleotide phosphate - reduced + trans-Hexadec-2-enoyl-[acyl-carrier protein] => Nicotinamide adenine dinucleotide phosphate + Palmitoyl-ACP (n-C16:0ACP) in the cytosol. enoyl-[acyl-carrier-protein] reductase (NADPH) (n-C16:0) (EC 1.3.1.10), encoded by g.240068.CDS.3658.
- proton + Nicotinamide adenine dinucleotide - reduced + trans-octadec-2-enoyl-[acyl-carrier protein] => Nicotinamide adenine dinucleotide + Octadecanoyl-ACP (n-C18:0ACP) in the cytosol. enoyl-[acyl-carrier-protein] reductase (NADH) (n-C18:0) (EC 1.3.1.9), encoded by g.240068.CDS.1823 or g.240068.CDS.3659.
- proton + Nicotinamide adenine dinucleotide phosphate - reduced + trans-octadec-2-enoyl-[acyl-carrier protein] => Nicotinamide adenine dinucleotide phosphate + Octadecanoyl-ACP (n-C18:0ACP) in the cytosol. enoyl-[acyl-carrier-protein] reductase (NADPH) (n-C18:0) (EC 1.3.1.10), encoded by g.240068.CDS.3658.
- But-2-enoyl-[acyl-carrier protein] + proton + Nicotinamide adenine dinucleotide - reduced => Butyryl-ACP (n-C4:0ACP) + Nicotinamide adenine dinucleotide in the cytosol. enoyl-[acyl-carrier-protein] reductase (NADH) (n-C4:0) (EC 1.3.1.9), encoded by g.240068.CDS.3659 or g.240068.CDS.1823.
- But-2-enoyl-[acyl-carrier protein] + proton + Nicotinamide adenine dinucleotide phosphate - reduced => Butyryl-ACP (n-C4:0ACP) + Nicotinamide adenine dinucleotide phosphate in the cytosol. enoyl-[acyl-carrier-protein] reductase (NADPH) (n-C4:0) (EC 1.3.1.10), encoded by g.240068.CDS.3658.
- 4-methyl-trans-pent-2-enoyl-ACP + proton + Nicotinamide adenine dinucleotide phosphate - reduced => 4-methyl-pentanoyl-ACP + Nicotinamide adenine dinucleotide phosphate in the cytosol. 4mtpent2eACP[c][e]:nad[c]P+ oxidoreductase (A-specific) (EC 1.3.1.10), encoded by g.240068.CDS.3658.
- 4-methyl-trans-pent-2-enoyl-ACP + proton + Nicotinamide adenine dinucleotide - reduced => 4-methyl-pentanoyl-ACP + Nicotinamide adenine dinucleotide in the cytosol. 4-methyl-trans-pent-2-enoyl-ACPNAD+ oxidoreductase (A-specific) (EC 1.3.1.9), encoded by g.240068.CDS.1823 or g.240068.CDS.3659.
- proton + Nicotinamide adenine dinucleotide - reduced + trans-Hex-2-enoyl-[acyl-carrier protein] => Hexanoyl-ACP (n-C6:0ACP) + Nicotinamide adenine dinucleotide in the cytosol. enoyl-[acyl-carrier-protein] reductase (NADH) (n-C6:0) (EC 1.3.1.9), encoded by g.240068.CDS.1823 or g.240068.CDS.3659.
- proton + Nicotinamide adenine dinucleotide phosphate - reduced + trans-Hex-2-enoyl-[acyl-carrier protein] => Hexanoyl-ACP (n-C6:0ACP) + Nicotinamide adenine dinucleotide phosphate in the cytosol. enoyl-[acyl-carrier-protein] reductase (NADPH) (n-C6:0) (EC 1.3.1.10), encoded by g.240068.CDS.3658.
- 6-methyl-trans-hept-2-enoyl-ACP + proton + Nicotinamide adenine dinucleotide phosphate - reduced => 6-methyl-heptanoyl-ACP + Nicotinamide adenine dinucleotide phosphate in the cytosol. 6mthept2eACP[c][e]:nad[c]P+ oxidoreductase (A-specific) (EC 1.3.1.10), encoded by g.240068.CDS.3658.
- 6-methyl-trans-hept-2-enoyl-ACP + proton + Nicotinamide adenine dinucleotide - reduced => 6-methyl-heptanoyl-ACP + Nicotinamide adenine dinucleotide in the cytosol. 6-methyl-trans-hept-2-enoyl-ACPNAD+ oxidoreductase (A-specific) (EC 1.3.1.9), encoded by g.240068.CDS.3659 or g.240068.CDS.1823.
- proton + Nicotinamide adenine dinucleotide - reduced + trans-Oct-2-enoyl-[acyl-carrier protein] => Nicotinamide adenine dinucleotide + Octanoyl-ACP (n-C8:0ACP) in the cytosol. enoyl-[acyl-carrier-protein] reductase (NADH) (n-C8:0) (EC 1.3.1.9), encoded by g.240068.CDS.3659 or g.240068.CDS.1823.
- proton + Nicotinamide adenine dinucleotide phosphate - reduced + trans-Oct-2-enoyl-[acyl-carrier protein] => Nicotinamide adenine dinucleotide phosphate + Octanoyl-ACP (n-C8:0ACP) in the cytosol. enoyl-[acyl-carrier-protein] reductase (NADPH) (n-C8:0) (EC 1.3.1.10), encoded by g.240068.CDS.3658.
- 8-methyl-trans-non-2-enoyl-ACP + proton + Nicotinamide adenine dinucleotide phosphate - reduced => 8-methyl-nonanoyl-ACP + Nicotinamide adenine dinucleotide phosphate in the cytosol. 8mtnon2eACP[c][e]:nad[c]P+ oxidoreductase (A-specific) (EC 1.3.1.10), encoded by g.240068.CDS.3658.
- 8-methyl-trans-non-2-enoyl-ACP + proton + Nicotinamide adenine dinucleotide - reduced => 8-methyl-nonanoyl-ACP + Nicotinamide adenine dinucleotide in the cytosol. 8-methyl-trans-non-2-enoyl-ACPNAD+ oxidoreductase (A-specific) (EC 1.3.1.9), encoded by g.240068.CDS.3659 or g.240068.CDS.1823.
- 2-Methylprop-2-enoyl-CoA + Water => (S)-3-Hydroxyisobutyryl-CoA in the cytosol. 3-hydroxyacyl-CoA dehydratase (3-hydroxyisobutyryl-CoA) (EC 4.2.1.17), encoded by g.240068.CDS.2092 or g.240068.CDS.3928 or g.240068.CDS.4370 or g.240068.CDS.3305 or g.240068.CDS.541 or g.240068.CDS.99 or g.240068.CDS.389 or g.240068.CDS.443 or g.240068.CDS.2281 or g.240068.CDS.4154 or g.240068.CDS.1454 or g.240068.CDS.1380 or g.240068.CDS.2717 or g.240068.CDS.563 or g.240068.CDS.3784 or g.240068.CDS.2380 or g.240068.CDS.2736 or g.240068.CDS.1475 or g.240068.CDS.2696 or g.240068.CDS.3911 or g.240068.CDS.623 or g.240068.CDS.1733 or g.240068.CDS.3287.
- (R)-3-hydroxybutanoyl-CoA(4-) <=> crotonoyl-CoA(4-) + Water in the cytosol. 3-hydroxyacyl-CoA ((R)-3-hydroxybutanoyl-CoA) (EC 4.2.1.55), encoded by g.240068.CDS.3385 or g.240068.CDS.1803.
- (S)-3-hydroxybutanoyl-CoA(4-) <=> crotonoyl-CoA(4-) + Water in the cytosol. 3-hydroxyacyl-CoA dehydratase (3-hydroxybutanoyl-CoA) (EC 4.2.1.17), encoded by g.240068.CDS.2736 or g.240068.CDS.2380 or g.240068.CDS.3784 or g.240068.CDS.1733 or g.240068.CDS.3287 or g.240068.CDS.2696 or g.240068.CDS.3911 or g.240068.CDS.623 or g.240068.CDS.1475 or g.240068.CDS.3305 or g.240068.CDS.541 or g.240068.CDS.443 or g.240068.CDS.389 or g.240068.CDS.99 or g.240068.CDS.4370 or g.240068.CDS.3928 or g.240068.CDS.2092 or g.240068.CDS.1454 or g.240068.CDS.4154 or g.240068.CDS.563 or g.240068.CDS.1380 or g.240068.CDS.2717 or g.240068.CDS.2281.
- 2-methylcrotonoyl-CoA(4-) + Water <=> (2S,3S)-3-hydroxy-2-methylbutanoyl-CoA(4-) in the cytosol. 2-Methylprop-2-enoyl-CoA (2-Methylbut-2-enoyl-CoA) (EC 4.2.1.17), encoded by (g.240068.CDS.2380 or g.240068.CDS.3784 or g.240068.CDS.2736 or g.240068.CDS.623 or g.240068.CDS.2696 or g.240068.CDS.3911 or g.240068.CDS.1475 or g.240068.CDS.3287 or g.240068.CDS.1733 or g.240068.CDS.3928 or g.240068.CDS.4370 or g.240068.CDS.2092 or g.240068.CDS.389 or g.240068.CDS.443 or g.240068.CDS.99 or g.240068.CDS.541 or g.240068.CDS.3305 or g.240068.CDS.2281 or g.240068.CDS.563 or g.240068.CDS.1380 or g.240068.CDS.2717 or g.240068.CDS.1454 or g.240068.CDS.4154) or g.240068.CDS.1885.
- (2S,3S)-3-hydroxy-2-methylbutanoyl-CoA(4-) + Nicotinamide adenine dinucleotide <=> 2-methylacetoacetyl-CoA(4-) + proton + Nicotinamide adenine dinucleotide - reduced in the cytosol. 3-hydroxyacyl-CoA dehydrogenase (2-Methylacetoacetyl-CoA) (EC 1.1.1.35), encoded by ((g.240068.CDS.443 or g.240068.CDS.541 or g.240068.CDS.2960 or g.240068.CDS.4177 or g.240068.CDS.640 or g.240068.CDS.1885) and g.240068.CDS.1885) or (g.240068.CDS.2960 or g.240068.CDS.4177 or g.240068.CDS.1885 or g.240068.CDS.640 or g.240068.CDS.443 or g.240068.CDS.541).
- ATP + Coenzyme A + tetradecanoate (n-C14:0) <=> AMP + Diphosphate + Tetradecanoyl-CoA (n-C14:0CoA) in the cytosol. fatty-acid--CoA ligase (tetradecanoate), encoded by g.240068.CDS.833 or g.240068.CDS.4351 or g.240068.CDS.1900 or g.240068.CDS.2760 or g.240068.CDS.1790 or g.240068.CDS.2930 or g.240068.CDS.37 or g.240068.CDS.4468.
- ATP + Coenzyme A + Hexadecanoate (n-C16:0) => AMP + Palmitoyl-CoA (n-C16:0CoA) + Diphosphate in the cytosol. C160 Fatty Acid Activation (EC 6.2.1.3), encoded by (g.240068.CDS.2930 or g.240068.CDS.4468 or g.240068.CDS.37 or g.240068.CDS.1900 or g.240068.CDS.4351 or g.240068.CDS.833 or g.240068.CDS.1790 or g.240068.CDS.2760) or g.240068.CDS.2643.
- ATP + Coenzyme A + Hexadecenoate (n-C16:1) <=> AMP + Hexadecenoyl-CoA (n-C16:1CoA) + Diphosphate in the cytosol. Fatty-Acid- Coenzyme A Ligase (Hexadecenoate), encoded by g.240068.CDS.2930 or g.240068.CDS.37 or g.240068.CDS.4468 or g.240068.CDS.833 or g.240068.CDS.4351 or g.240068.CDS.1900 or g.240068.CDS.2760 or g.240068.CDS.1790.
- ATP + Coenzyme A + octadecanoate (n-C18:0) => AMP + Diphosphate + Stearoyl-CoA (n-C18:0CoA) in the cytosol. C180 Fatty Acid Activation (EC 6.2.1.3), encoded by g.240068.CDS.833 or g.240068.CDS.1900 or g.240068.CDS.4351 or g.240068.CDS.2760 or g.240068.CDS.1790 or g.240068.CDS.2930 or g.240068.CDS.4468 or g.240068.CDS.37.
- ATP + Coenzyme A + octadecenoate (n-C18:1) => AMP + Octadecenoyl-CoA (n-C18:1CoA) + Diphosphate in the cytosol. C181 Fatty Acid Activation (EC 6.2.1.3), encoded by g.240068.CDS.2930 or g.240068.CDS.4468 or g.240068.CDS.37 or g.240068.CDS.4351 or g.240068.CDS.1900 or g.240068.CDS.833 or g.240068.CDS.1790 or g.240068.CDS.2760.
- ATP + Coenzyme A + Fatty acid (Anteiso-C15:0) <=> fa4coa,Anteiso-C15:0 CoA Anteisopentadecanoyl-CoA + AMP + Diphosphate in the cytosol. fatty-acid--CoA ligase (ANTEISO15) (EC 6.2.1.3), encoded by g.240068.CDS.2760 or g.240068.CDS.1790 or g.240068.CDS.833 or g.240068.CDS.1900 or g.240068.CDS.4351 or g.240068.CDS.4468 or g.240068.CDS.37 or g.240068.CDS.2930.
- ATP + Coenzyme A + Fatty acid (Anteiso-C17:0) <=> fa12coa,Anteiso-C17:0 CoA Anteisoheptadecanoyl-CoA + AMP + Diphosphate in the cytosol. fatty-acid--CoA ligase (ANTEISO17) (EC 6.2.1.3), encoded by g.240068.CDS.2760 or g.240068.CDS.1790 or g.240068.CDS.833 or g.240068.CDS.4351 or g.240068.CDS.1900 or g.240068.CDS.37 or g.240068.CDS.4468 or g.240068.CDS.2930.
- ATP + Coenzyme A + Fatty acid (Iso-C14:0) <=> AMP + fa1coa,Iso-C14:0 CoA Isotetradecanoyl-CoA + Diphosphate in the cytosol. fatty-acid--CoA ligase (ISO14) (EC 6.2.1.3), encoded by g.240068.CDS.37 or g.240068.CDS.4468 or g.240068.CDS.2930 or g.240068.CDS.2760 or g.240068.CDS.1790 or g.240068.CDS.833 or g.240068.CDS.4351 or g.240068.CDS.1900.
- ATP + Coenzyme A + Fatty acid (Iso-C15:0) <=> AMP + fa3coa,Iso-C15:0 CoA Isopentadecanoyl-CoA + Diphosphate in the cytosol. fatty-acid--CoA ligase (ISO15) (EC 6.2.1.3), encoded by g.240068.CDS.1790 or g.240068.CDS.2760 or g.240068.CDS.1900 or g.240068.CDS.4351 or g.240068.CDS.833 or g.240068.CDS.37 or g.240068.CDS.4468 or g.240068.CDS.2930.
- ATP + Coenzyme A + Fatty acid (iso-C16:0) <=> AMP + fa6coa,Iso-C16:0 CoA Isohexadecanoyl-CoA + Diphosphate in the cytosol. fatty-acid--CoA ligase (ISO16) (EC 6.2.1.3), encoded by g.240068.CDS.4468 or g.240068.CDS.37 or g.240068.CDS.2930 or g.240068.CDS.2760 or g.240068.CDS.1790 or g.240068.CDS.833 or g.240068.CDS.4351 or g.240068.CDS.1900.
- ATP + Coenzyme A + Fatty acid (Iso-C17:0) <=> AMP + fa11coa, Iso-C17:0 CoA Isoheptadecanoyl-CoA + Diphosphate in the cytosol. fatty-acid--CoA ligase (ISO17) (EC 6.2.1.3), encoded by g.240068.CDS.2930 or g.240068.CDS.4468 or g.240068.CDS.37 or g.240068.CDS.833 or g.240068.CDS.4351 or g.240068.CDS.1900 or g.240068.CDS.2760 or g.240068.CDS.1790.
- Acetoacetyl-CoA + proton + Nicotinamide adenine dinucleotide - reduced <=> (S)-3-hydroxybutanoyl-CoA(4-) + Nicotinamide adenine dinucleotide in the cytosol. 3-hydroxyacyl-CoA dehydrogenase (acetoacetyl-CoA) (EC 1.1.1.35), encoded by (g.240068.CDS.1885 and (g.240068.CDS.2960 or g.240068.CDS.4177 or g.240068.CDS.1885 or g.240068.CDS.640 or g.240068.CDS.443 or g.240068.CDS.541)) or (g.240068.CDS.443 or g.240068.CDS.541 or g.240068.CDS.2960 or g.240068.CDS.4177 or g.240068.CDS.640 or g.240068.CDS.1885).
- 3-Oxohexanoyl-CoA + proton + Nicotinamide adenine dinucleotide - reduced <=> (S)-3-Hydroxyhexanoyl-CoA + Nicotinamide adenine dinucleotide in the cytosol. 3-hydroxyacyl-CoA dehydrogenase (3-oxohexanoyl-CoA) (EC 1.1.1.35), encoded by (g.240068.CDS.1885 and (g.240068.CDS.541 or g.240068.CDS.443 or g.240068.CDS.640 or g.240068.CDS.1885 or g.240068.CDS.4177 or g.240068.CDS.2960)) or (g.240068.CDS.2960 or g.240068.CDS.640 or g.240068.CDS.1885 or g.240068.CDS.4177 or g.240068.CDS.443 or g.240068.CDS.541).
- 3-Oxooctanoyl-CoA + proton + Nicotinamide adenine dinucleotide - reduced <=> (S)-3-Hydroxyoctanoyl-CoA + Nicotinamide adenine dinucleotide in the cytosol. 3-hydroxyacyl-CoA dehydrogenase (3-oxooctanoyl-CoA) (EC 1.1.1.35), encoded by ((g.240068.CDS.443 or g.240068.CDS.541 or g.240068.CDS.2960 or g.240068.CDS.4177 or g.240068.CDS.640 or g.240068.CDS.1885) and g.240068.CDS.1885) or (g.240068.CDS.443 or g.240068.CDS.541 or g.240068.CDS.2960 or g.240068.CDS.1885 or g.240068.CDS.640 or g.240068.CDS.4177).
- (S)-3-Hydroxyoctanoyl-CoA <=> Water + trans-Oct-2-enoyl-CoA in the cytosol. 3-hydroxyacyl-CoA dehydratase (3-hydroxyoctanoyl-CoA) (EC 4.2.1.17), encoded by g.240068.CDS.2717 or g.240068.CDS.1380 or g.240068.CDS.563 or g.240068.CDS.4154 or g.240068.CDS.1454 or g.240068.CDS.2281 or g.240068.CDS.99 or g.240068.CDS.443 or g.240068.CDS.389 or g.240068.CDS.541 or g.240068.CDS.3305 or g.240068.CDS.2092 or g.240068.CDS.3928 or g.240068.CDS.4370 or g.240068.CDS.3287 or g.240068.CDS.1733 or g.240068.CDS.1475 or g.240068.CDS.2696 or g.240068.CDS.623 or g.240068.CDS.3911 or g.240068.CDS.2736 or g.240068.CDS.2380 or g.240068.CDS.3784.
- proton + Nicotinamide adenine dinucleotide - reduced + trans-Oct-2-enoyl-CoA => Nicotinamide adenine dinucleotide + Octanoyl-CoA (n-C8:0CoA) in the cytosol. acyl-CoA dehydrogenase (octanoyl-CoA), reversed (EC 1.3.8.7, 1.3.8.8), encoded by g.240068.CDS.1362 or g.240068.CDS.1279.
- 3-Oxodecanoyl-CoA + proton + Nicotinamide adenine dinucleotide - reduced <=> (S)-3-Hydroxydecanoyl-CoA + Nicotinamide adenine dinucleotide in the cytosol. 3-hydroxyacyl-CoA dehydrogenase (3-oxodecanoyl-CoA) (EC 1.1.1.35), encoded by (g.240068.CDS.1885 and (g.240068.CDS.443 or g.240068.CDS.541 or g.240068.CDS.2960 or g.240068.CDS.1885 or g.240068.CDS.640 or g.240068.CDS.4177)) or (g.240068.CDS.541 or g.240068.CDS.443 or g.240068.CDS.4177 or g.240068.CDS.640 or g.240068.CDS.1885 or g.240068.CDS.2960).
- (S)-3-Hydroxydecanoyl-CoA <=> trans-Dec-2-enoyl-CoA + Water in the cytosol. 3-hydroxyacyl-CoA dehydratase (3-hydroxydecanoyl-CoA) (EC 4.2.1.17), encoded by g.240068.CDS.2092 or g.240068.CDS.3928 or g.240068.CDS.4370 or g.240068.CDS.99 or g.240068.CDS.443 or g.240068.CDS.389 or g.240068.CDS.3305 or g.240068.CDS.541 or g.240068.CDS.2281 or g.240068.CDS.1380 or g.240068.CDS.2717 or g.240068.CDS.563 or g.240068.CDS.4154 or g.240068.CDS.1454 or g.240068.CDS.3784 or g.240068.CDS.2380 or g.240068.CDS.2736 or g.240068.CDS.1475 or g.240068.CDS.2696 or g.240068.CDS.3911 or g.240068.CDS.623 or g.240068.CDS.3287 or g.240068.CDS.1733.
- trans-Dec-2-enoyl-CoA + proton + Nicotinamide adenine dinucleotide - reduced => Decanoyl-CoA (n-C10:0CoA) + Nicotinamide adenine dinucleotide in the cytosol. acyl-CoA dehydrogenase (decanoyl-CoA), reversed (EC 1.3.8.7, 1.3.8.8), encoded by g.240068.CDS.1362 or g.240068.CDS.1279.
- 3-Oxododecanoyl-CoA + proton + Nicotinamide adenine dinucleotide - reduced <=> (S)-3-Hydroxydodecanoyl-CoA + Nicotinamide adenine dinucleotide in the cytosol. 3-hydroxyacyl-CoA dehydrogenase (3-oxododecanoyl-CoA) (EC 1.1.1.35), encoded by (g.240068.CDS.1885 and (g.240068.CDS.2960 or g.240068.CDS.4177 or g.240068.CDS.1885 or g.240068.CDS.640 or g.240068.CDS.443 or g.240068.CDS.541)) or (g.240068.CDS.2960 or g.240068.CDS.640 or g.240068.CDS.1885 or g.240068.CDS.4177 or g.240068.CDS.443 or g.240068.CDS.541).
- (S)-3-Hydroxydodecanoyl-CoA <=> trans-Dodec-2-enoyl-CoA + Water in the cytosol. 3-hydroxyacyl-CoA dehydratase (3-hydroxydodecanoyl-CoA) (EC 4.2.1.17), encoded by g.240068.CDS.3287 or g.240068.CDS.1733 or g.240068.CDS.623 or g.240068.CDS.2696 or g.240068.CDS.3911 or g.240068.CDS.1475 or g.240068.CDS.2736 or g.240068.CDS.3784 or g.240068.CDS.2380 or g.240068.CDS.563 or g.240068.CDS.2717 or g.240068.CDS.1380 or g.240068.CDS.1454 or g.240068.CDS.4154 or g.240068.CDS.2281 or g.240068.CDS.389 or g.240068.CDS.443 or g.240068.CDS.99 or g.240068.CDS.541 or g.240068.CDS.3305 or g.240068.CDS.3928 or g.240068.CDS.4370 or g.240068.CDS.2092.
- trans-Dodec-2-enoyl-CoA + proton + Nicotinamide adenine dinucleotide - reduced => Dodecanoyl-CoA (n-C12:0CoA) + Nicotinamide adenine dinucleotide in the cytosol. acyl-CoA dehydrogenase (dodecanoyl-CoA), reversed (EC 1.3.8.7, 1.3.8.8), encoded by g.240068.CDS.1279 or g.240068.CDS.1362.
- 3-Oxotetradecanoyl-CoA + proton + Nicotinamide adenine dinucleotide - reduced <=> (S)-3-Hydroxytetradecanoyl-CoA + Nicotinamide adenine dinucleotide in the cytosol. 3-hydroxyacyl-CoA dehydrogenase (3-oxotetradecanoyl-CoA) (EC 1.1.1.35), encoded by ((g.240068.CDS.2960 or g.240068.CDS.1885 or g.240068.CDS.640 or g.240068.CDS.4177 or g.240068.CDS.443 or g.240068.CDS.541) and g.240068.CDS.1885) or (g.240068.CDS.2960 or g.240068.CDS.1885 or g.240068.CDS.640 or g.240068.CDS.4177 or g.240068.CDS.443 or g.240068.CDS.541).
- (S)-3-Hydroxytetradecanoyl-CoA <=> Water + trans-Tetradec-2-enoyl-CoA in the cytosol. 3-hydroxyacyl-CoA dehydratase (3-hydroxytetradecanoyl-CoA) (EC 4.2.1.17), encoded by g.240068.CDS.1454 or g.240068.CDS.4154 or g.240068.CDS.563 or g.240068.CDS.2717 or g.240068.CDS.1380 or g.240068.CDS.2281 or g.240068.CDS.3305 or g.240068.CDS.541 or g.240068.CDS.443 or g.240068.CDS.389 or g.240068.CDS.99 or g.240068.CDS.4370 or g.240068.CDS.3928 or g.240068.CDS.2092 or g.240068.CDS.1733 or g.240068.CDS.3287 or g.240068.CDS.2696 or g.240068.CDS.3911 or g.240068.CDS.623 or g.240068.CDS.1475 or g.240068.CDS.2736 or g.240068.CDS.2380 or g.240068.CDS.3784.
- proton + Nicotinamide adenine dinucleotide - reduced + trans-Tetradec-2-enoyl-CoA => Nicotinamide adenine dinucleotide + Tetradecanoyl-CoA (n-C14:0CoA) in the cytosol. acyl-CoA dehydrogenase (tetradecanoyl-CoA), reversed (EC 1.3.8.7, 1.3.8.8), encoded by g.240068.CDS.1362 or g.240068.CDS.1279.
- 3-oxopalmitoyl-CoA(4-) + proton + Nicotinamide adenine dinucleotide - reduced <=> (S)-3-Hydroxyhexadecanoyl-CoA + Nicotinamide adenine dinucleotide in the cytosol. 3-hydroxyacyl-CoA dehydrogenase (3-oxohexadecanoyl-CoA) (EC 1.1.1.35), encoded by (g.240068.CDS.1885 and (g.240068.CDS.2960 or g.240068.CDS.640 or g.240068.CDS.1885 or g.240068.CDS.4177 or g.240068.CDS.443 or g.240068.CDS.541)) or (g.240068.CDS.443 or g.240068.CDS.541 or g.240068.CDS.2960 or g.240068.CDS.1885 or g.240068.CDS.640 or g.240068.CDS.4177).
- (S)-3-Hydroxyhexadecanoyl-CoA <=> Water + trans-Hexadec-2-enoyl-CoA in the cytosol. 3-hydroxyacyl-CoA dehydratase (3-hydroxyhexadecanoyl-CoA) (EC 4.2.1.17), encoded by g.240068.CDS.2380 or g.240068.CDS.3784 or g.240068.CDS.2736 or g.240068.CDS.2696 or g.240068.CDS.623 or g.240068.CDS.3911 or g.240068.CDS.1475 or g.240068.CDS.1733 or g.240068.CDS.3287 or g.240068.CDS.4370 or g.240068.CDS.3928 or g.240068.CDS.2092 or g.240068.CDS.3305 or g.240068.CDS.541 or g.240068.CDS.443 or g.240068.CDS.389 or g.240068.CDS.99 or g.240068.CDS.2281 or g.240068.CDS.1454 or g.240068.CDS.4154 or g.240068.CDS.563 or g.240068.CDS.2717 or g.240068.CDS.1380.
- proton + trans-Hexadec-2-enoyl-CoA + Nicotinamide adenine dinucleotide - reduced => Nicotinamide adenine dinucleotide + Palmitoyl-CoA (n-C16:0CoA) in the cytosol. acyl-CoA dehydrogenase (hexadecanoyl-CoA), irreversible (EC 1.3.8.7, 1.3.8.8), encoded by g.240068.CDS.1362 or g.240068.CDS.1279.
- (3S)-3-Hydroxyadipyl-CoA + Nicotinamide adenine dinucleotide => proton + Nicotinamide adenine dinucleotide - reduced + 3-Oxoadipyl-CoA in the cytosol. 3-hydroxyadipyl-CoA dehydrogenase (NADH) (EC 1.1.1.35), encoded by (g.240068.CDS.1885 and (g.240068.CDS.541 or g.240068.CDS.443 or g.240068.CDS.4177 or g.240068.CDS.640 or g.240068.CDS.1885 or g.240068.CDS.2960)) or (g.240068.CDS.4177 or g.240068.CDS.1885 or g.240068.CDS.640 or g.240068.CDS.2960 or g.240068.CDS.541 or g.240068.CDS.443).

Subsystem: Fatty acid synthesis